One subsystem of AGORA2 Escherichia coli BW25113, a genome-scale metabolic model of Escherichia coli BW25113, version 2.01: 11 reactions and 9 genes.

reaction | equation | compartment | EC | gene rule | PMID
Acetyl Coenzyme A C-Acetyltransferase | 2 Acetyl-CoA <-> Acetoacetyl-CoA + Coenzyme A | cytosol | 2.3.1.9 | (BW25113_RS12220 or BW25113_RS19950 or BW25113_RS11615) or (BW25113_RS12220 or BW25113_RS11615 or BW25113_RS14795 or BW25113_RS19950) | -
anthranilate synthase | chorismate + L-glutamine -> anthranilate + L-glutamate + proton + Pyruvate | cytosol | 4.1.3.27 | BW25113_RS06590 and BW25113_RS06585 | -
anthranilate phosphoribosyltransferase | anthranilate + 5-Phospho-alpha-D-ribose 1-diphosphate -> Diphosphate + N-(5-Phospho-D-ribosyl)anthranilate | cytosol | 2.4.2.18 | BW25113_RS06585 | -
phosphoribosylanthranilate isomerase | N-(5-Phospho-D-ribosyl)anthranilate <-> 1-(2-Carboxyphenylamino)-1-deoxy-D-ribulose 5-phosphate | cytosol | 5.3.1.24 | BW25113_RS06580 | -
indole-3-glycerol-phosphate synthase | 1-(2-Carboxyphenylamino)-1-deoxy-D-ribulose 5-phosphate + proton -> C-(3-Indolyl)-glycerol 3-phosphate + Carbon dioxide + Water | cytosol | 4.1.1.48 | BW25113_RS06580 | -
tryptophan synthase (indoleglycerol phosphate) | C-(3-Indolyl)-glycerol 3-phosphate + L-serine -> Glyceraldehyde 3-phosphate + Water + L-tryptophan | cytosol | 4.2.1.20 | BW25113_RS06570 and BW25113_RS06575 | -
(1S,2R)-1-C-(indol-3-yl)glycerol 3-phosphate | C-(3-Indolyl)-glycerol 3-phosphate <-> Glyceraldehyde 3-phosphate + Indole | cytosol | 4.2.1.20 | BW25113_RS06575 and BW25113_RS06570 | -
tryptophan synthase (indole) | Indole + L-serine -> Water + L-tryptophan | cytosol | 4.2.1.122, 4.2.1.20 | BW25113_RS06575 and BW25113_RS06570 | -
Tryptophan 2-monooxygenase | O2 + L-tryptophan -> Carbon dioxide + Water + Indole-3-acetamide | cytosol | 1.13.12.3 | - | -
Tryptophanase (L-tryptophan) irreversible | Water + L-tryptophan -> Indole + Ammonium + Pyruvate | cytosol | - | - | -
anthranilate synthase 2 | chorismate + Ammonium -> anthranilate + Water + proton + Pyruvate | cytosol | 4.1.3.27 | BW25113_RS06590 and BW25113_RS06585 | -

Subsystem: Tryptophan metabolism